Vitamin A metabolism in Campylobacter jejuni subsp jejuni 110 21
Subsystem of AGORA2 Campylobacter jejuni subsp jejuni 110 21, a genome-scale metabolic model of Campylobacter jejuni subsp jejuni 110 21, version 2.01. It holds 4 reactions and 5 genes.

- NAD+ + All-trans-Retinol <-> H+ + NADH + All-trans-Retinal in the cytosol. Retinol Dehydrogenase (All-Trans) (EC 1.1.1.1, 1.1.1.105), encoded by WP_002858305.1 or CJE3_RS05950.
- All-trans-Retinol <-> 11-cis-retinol in the cytosol. Retinol Isomerase (11-Cis) (EC 5.2.1.7), encoded by WP_002855528.1.
- Palmitoyl-CoA (n-C16:0CoA) + 11-cis-retinol <-> 11-Cis-Retinyl-Palmitate + CoA in the cytosol. Long-Chain-Alcohol O-Fatty-Acyltransferase (EC 2.3.1.75, 2.3.1.76, 2.3.1.135), encoded by CJE3_RS02510 or WP_002867635.1.
- Acyl coenzyme A + All-trans-Retinol <-> Retinyl Ester + CoA + H+ in the cytosol. Acyl-CoA:retinol O-acyltransferase, encoded by WP_002867635.1 or CJE3_RS02510.

Genes: CJE3_RS02510, WP_002867635.1, WP_002858305.1, CJE3_RS05950, WP_002855528.1